# Glycerophospholipid metabolism - Cutibacterium acnes C1
KEGG pathway pacc00564
Organism: Cutibacterium acnes C1 (Prokaryotes > Bacteria > Actinomycetota > Cutibacterium)
Derived from the reference map by orthology, which does not show that the pathway is active here.
Class: Metabolism > Lipid metabolism

Reactions:
- sn-Glycerol 3-phosphate <=> Glycerone phosphate. sn-Glycerol 3-phosphate + NAD+ <=> Glycerone phosphate + NADH + H+ (R00842, EC 1.1.1.94). Catalysed by glycerol-3-phosphate dehydrogenase (NAD(P)+): PAC1_11800.
- sn-Glycerol 3-phosphate <=> Glycerone phosphate. sn-Glycerol 3-phosphate + NADP+ <=> Glycerone phosphate + NADPH + H+ (R00844, EC 1.1.1.94). Catalysed by glycerol-3-phosphate dehydrogenase (NAD(P)+): PAC1_11800.
- sn-Glycerol 3-phosphate <=> Glycerone phosphate. sn-Glycerol 3-phosphate + FAD <=> Glycerone phosphate + FADH2 (R00848, EC 1.1.5.3). Catalysed by glycerol-3-phosphate dehydrogenase: PAC1_11475; glycerol-3-phosphate dehydrogenase subunit B: PAC1_11470; glycerol-3-phosphate dehydrogenase subunit C: glpC (PAC1_11465).
